One subsystem of Brevinema_sp_NWS_MAG_00002_testmultiplegenomes (TheMEMOLab/SalmonMicrobialGenomeAtlas_SMGA), a genome-scale metabolic model of an organism or community that the file does not name: 8 reactions and 4 genes.

reaction | equation | compartment | EC | gene rule | PMID
DUTP Diphosphatase | dUTP + H2O => dUMP + H+ + Diphosphate | cytosol | 3.6.1.-, 3.6.1.23, 3.6.1.9 | Brevinema_sp._NWS_MAG_00002__testmultiplegenomes.RAST.CDS.308 | -
5-Nucleotidase (dUMP) | dUMP + H2O => Deoxyuridine + phosphate | cytosol | 3.1.3.5, 3.1.3.89 | Brevinema_sp._NWS_MAG_00002__testmultiplegenomes.RAST.CDS.766 or Brevinema_sp._NWS_MAG_00002__testmultiplegenomes.RAST.CDS.766 or Brevinema_sp._NWS_MAG_00002__testmultiplegenomes.RAST.CDS.603 | -
5-Nucleotidase (UMP) | H2O + UMP => phosphate + Uridine | cytosol | 3.1.3.5 | Brevinema_sp._NWS_MAG_00002__testmultiplegenomes.RAST.CDS.603 or Brevinema_sp._NWS_MAG_00002__testmultiplegenomes.RAST.CDS.766 | -
5-Nucleotidase (CMP) | CMP + H2O => Cytidine + phosphate | cytosol | 3.1.3.5, 3.1.3.91 | Brevinema_sp._NWS_MAG_00002__testmultiplegenomes.RAST.CDS.603 or Brevinema_sp._NWS_MAG_00002__testmultiplegenomes.RAST.CDS.766 | -
5-Nucleotidase (dTMP) | dTMP + H2O => phosphate + Thymidine | cytosol | 3.1.3.35, 3.1.3.5, 3.1.3.89 | Brevinema_sp._NWS_MAG_00002__testmultiplegenomes.RAST.CDS.603 or Brevinema_sp._NWS_MAG_00002__testmultiplegenomes.RAST.CDS.766 | -
dCMP deaminase irreversible | dCMP + H2O + H+ => dUMP + Ammonium | cytosol | - | Brevinema_sp._NWS_MAG_00002__testmultiplegenomes.RAST.CDS.348 | -
5-Nucleotidase (dCMP) | dCMP + H2O => Deoxycytidine + phosphate | cytosol | 3.1.3.5, 3.1.3.89 | Brevinema_sp._NWS_MAG_00002__testmultiplegenomes.RAST.CDS.766 or Brevinema_sp._NWS_MAG_00002__testmultiplegenomes.RAST.CDS.603 | -
ATP:Deoxycitidine 5-Phosphotransferase | ATP + Deoxycytidine => ADP + dCMP + H+ | cytosol | - | - | -

Genes: Brevinema_sp._NWS_MAG_00002__testmultiplegenomes.RAST.CDS.348, Brevinema_sp._NWS_MAG_00002__testmultiplegenomes.RAST.CDS.308, Brevinema_sp._NWS_MAG_00002__testmultiplegenomes.RAST.CDS.766, Brevinema_sp._NWS_MAG_00002__testmultiplegenomes.RAST.CDS.603

Subsystem: Pyrimidine catabolism